AGORA2 Escherichia coli 2719100: Plant polysaccharide degradation
Organism: Escherichia coli 2719100
6 reactions and 6 genes.

1. UDP-apiose:apigenin 7-O-beta-D-glucoside 2-O-beta-D-apiofuranosyltransferase
   Apigenin 7-O-beta-D-glucoside + UDP-apiose <-> Apigenin 7-O-[beta-D-apiosyl-(1->2)-beta-D-glucoside] + H+ + UDP  (cytosol)
   Genes: EC2719100_RS03905

2. ATP:L-arabinose 1-phosphotransferase
   L-arabinose + ATP <-> ADP + beta-L-Arabinose 1-phosphate  (cytosol)
   Genes: EC2719100_RS23765 or WP_000144042.1

3. a-galactosidase (melibiose), EC 3.2.1.22
   H2O + Melibiose -> D-Galactose + D-glucose  (cytosol)
   Genes: EC2719100_RS25355
   MetaNetX MNXR93706

4. a-galactosidase (stachyose), EC 3.2.1.22
   H2O + Stachyose <-> D-Galactose + Raffinose  (cytosol)
   Genes: EC2719100_RS25355
   MetaNetX MNXR35877

5. Raffinose galactohydrolase, EC 3.2.1.22
   H2O + Raffinose -> D-Galactose + Sucrose  (cytosol)
   Genes: EC2719100_RS25355
   MetaNetX MNXR32322

6. sucrose hydrolyzing enzyme, EC 3.2.1.26
   H2O + Sucrose -> D-Fructose + D-glucose  (cytosol)
   Genes: EC2719100_RS05400 or WP_000648989.1
   MetaNetX MNXR93687

Genes: EC2719100_RS03905, EC2719100_RS23765, WP_000144042.1, EC2719100_RS25355, EC2719100_RS05400, WP_000648989.1